Purine metabolism in an organism or community that the file does not name
Subsystem of cleanWorkspace (franciscozorrilla/Chalmers-iGEM2018), a genome-scale metabolic model of an organism or community that the file does not name. It holds 78 reactions.

reaction | equation | compartment | EC | gene rule | PMID
HMR_3998 | ADP + water => AMP + phosphate | system | 3.6.1.5, 3.6.1.6 | - | -
HMR_4000 | ATP => cAMP + PPi | system | 4.6.1.1, 4.6.1.2 | - | -
HMR_4014 | cAMP + water => AMP | system | 3.1.4.17 | - | -
HMR_4002 | 2 ADP <=> AMP + ATP | system | 2.7.4.3 | - | -
HMR_4010 | AMP + water => adenosine + phosphate | system | 3.1.3.5 | - | -
HMR_4012 | adenosine + ATP => ADP + AMP | system | 2.7.1.20, 2.7.1.74 | - | -
HMR_4481 | adenosine + water => inosine + ammonium | system | 3.5.4.4 | - | -
HMR_4574 | inosine + phosphate <=> hypoxanthine + ribose-1-phosphate | system | 2.4.2.1 | - | -
HMR_4418 | IMP + PPi <=> hypoxanthine + PRPP | system | 2.4.2.8 | - | -
HMR_4519 | water + hypoxanthine + NAD+ => H+ + NADH + xanthine | system | 1.17.1.4 | - | -
HMR_4646 | water + NAD+ + xanthine => H+ + NADH + urate | system | 1.17.1.4 | - | -
HMR_6602 | H2O2 + urate <=> alloxan + urea | system | 1.11.1.7 | - | -
HMR_4649 | water + oxygen + xanthine => H2O2 + urate | system | 1.17.3.2 | - | -
HMR_4663 | phosphate + xanthosine <=> ribose-1-phosphate + xanthine | system | 2.4.2.1 | - | -
HMR_4651 | guanosine + phosphate <=> guanine + ribose-1-phosphate | system | 2.4.2.15, 2.4.2.1 | - | -
HMR_4452 | GMP + PPi <=> guanine + PRPP | system | 2.4.2.8 | - | -
HMR_4518 | guanine + water => ammonium + xanthine | system | 3.5.4.3 | - | -
HMR_4664 | PRPP + xanthine => PPi + xanthosine-5-phosphate | system | 2.4.2.8, 2.4.2.22 | - | -
HMR_4046 | ATP + glutamine + water + xanthosine-5-phosphate => AMP + glutamate + GMP + PPi | system | 6.3.5.2 | - | -
HMR_4020 | ADP + GDP <=> ATP + GMP | system | 2.7.4.8 | - | -
HMR_4419 | GMP + H+ + NADPH => IMP + NADP+ + ammonium | system | 1.7.1.7 | - | -
HMR_4038 | FAICAR <=> water + IMP | system | 3.5.4.10 | - | -
HMR_4040 | water + IMP + NAD+ => H+ + NADH + xanthosine-5-phosphate | system | 1.1.1.205 | - | -
HMR_4453 | ATP + ammonium + xanthosine-5-phosphate => AMP + GMP + PPi | system | 6.3.4.1 | - | -
HMR_4449 | GMP + water => guanosine + phosphate | system | 3.1.3.5 | - | -
HMR_4705 | water + xanthosine-5-phosphate => phosphate + xanthosine | system | 3.1.3.5 | - | -
HMR_4042 | aspartate + GTP + IMP => adenylosuccinate + GDP + phosphate | system | 6.3.4.4 | - | -
HMR_4412 | AMP + fumarate <=> adenylosuccinate | system | 4.3.2.2 | - | -
HMR_4417 | water + IMP => inosine + phosphate | system | 3.1.3.5 | - | -
HMR_4603 | 2-deoxy-D-ribose-1-phosphate + guanine <=> deoxyguanosine + phosphate | system | 2.4.2.1, 2.4.2.4 | - | -
HMR_4600 | ATP + deoxyguanosine => ADP + dGMP | system | 2.7.1.113 | - | -
HMR_4602 | dGMP + water => deoxyguanosine + phosphate | system | 3.1.3.5 | - | -
HMR_5353 | ADP + dGDP <=> ATP + dGMP | system | 2.7.4.8 | - | -
HMR_4085 | AMP + PPi <=> adenine + PRPP | system | 2.4.2.7 | - | -
HMR_4695 | 2-deoxy-D-ribose-1-phosphate + adenine <=> deoxyadenosine + phosphate | system | 2.4.2.1, 2.4.2.4 | - | -
HMR_4694 | deoxyadenosine + water => deoxyinosine + ammonium | system | 3.5.4.4 | - | -
HMR_4709 | 2-deoxy-D-ribose-1-phosphate + hypoxanthine <=> deoxyinosine + phosphate | system | 2.4.2.1, 2.4.2.4 | - | -
HMR_4406 | glutamine + water + PRPP => 5-phosphoribosylamine + glutamate + PPi | system | 2.4.2.14 | - | -
HMR_4799 | 5-phosphoribosylamine + ATP + glycine => ADP + GAR + phosphate | system | 6.3.4.13 | - | -
HMR_4520 | water + hypoxanthine + oxygen => H2O2 + xanthine | system | 1.17.3.2 | - | -
HMR_4022 | GTP => cGMP + PPi | system | 4.6.1.1, 4.6.1.2 | - | -
HMR_4048 | cGMP + water => GMP | system | 3.1.4.17, 3.1.4.35 | - | -
HMR_4080 | AMP + water => IMP + ammonium | system | 3.5.4.17, 3.5.4.6 | - | -
HMR_4134 | GDP + water => GMP + phosphate | system | 3.6.1.5, 3.6.1.6, 3.6.1.42 | - | -
HMR_4168 | GTP + water => GMP + PPi | system | 3.6.1.19, 3.6.1.8 | - | -
HMR_4290 | water + ITP => IDP + phosphate | system | 3.6.1.5 | - | -
HMR_4291 | ADP + ITP <=> ATP + IDP | system | 2.7.4.6 | - | -
HMR_4486 | glucose + ITP => glucose-6-phosphate + IDP | system | 2.7.1.1 | - | -
HMR_4488 | fructose + ITP => fructose-6-phosphate + IDP | system | 2.7.1.1 | - | -
HMR_4492 | ITP + mannose => IDP + mannose-6-phosphate | system | 2.7.1.1 | - | -
HMR_4495 | glucosamine + ITP => glucosamine-6-phosphate + IDP | system | 2.7.1.1 | - | -
HMR_4611 | ATP + thioredoxin => dATP + water + oxidized thioredoxin | system | 1.17.4.1 | - | -
HMR_4487 | dATP + glucose => dADP + glucose-6-phosphate | system | 2.7.1.1 | - | -
HMR_4480 | ADP + dADP <=> ATP + dAMP | system | 2.7.4.11, 2.7.4.3 | - | -
HMR_4632 | dAMP + water => deoxyadenosine + phosphate | system | 3.1.3.5 | - | -
HMR_4044 | ADP + dATP <=> ATP + dADP | system | 2.7.4.6 | - | -
HMR_4489 | dATP + fructose => dADP + fructose-6-phosphate | system | 2.7.1.1 | - | -
HMR_4493 | dATP + mannose => dADP + mannose-6-phosphate | system | 2.7.1.1 | - | -
HMR_4496 | dATP + glucosamine => dADP + glucosamine-6-phosphate | system | 2.7.1.1 | - | -
HMR_4420 | ADP + dATP => ATP + dADP | system | 2.7.4.6 | - | -
HMR_4612 | ADP + thioredoxin => dADP + water + oxidized thioredoxin | system | 1.17.4.1 | - | -
HMR_4614 | GTP + thioredoxin => dGTP + water + oxidized thioredoxin | system | 1.17.4.1 | - | -
HMR_4570 | ADP + dGTP <=> ATP + dGDP | system | 2.7.4.6 | - | -
HMR_4572 | ADP + dGTP => ATP + dGDP | system | 2.7.4.6 | - | -
HMR_4615 | GDP + thioredoxin => dGDP + water + oxidized thioredoxin | system | 1.17.4.1 | - | -
HMR_4617 | CTP + thioredoxin => dCTP + water + oxidized thioredoxin | system | 1.17.4.1 | - | -
HMR_4618 | thioredoxin + UTP => dUTP + water + oxidized thioredoxin | system | 1.17.4.1 | - | -
HMR_4619 | CDP + thioredoxin => dCDP + water + oxidized thioredoxin | system | 1.17.4.1 | - | -
HMR_4621 | thioredoxin + UDP => dUDP + water + oxidized thioredoxin | system | 1.17.4.1 | - | -
HMR_4804 | 5-phosphoribosyl-4-carboxy-5-aminoimidazole <=> AIR + carbon dioxide | system | 4.1.1.21 | - | -
HMR_4808 | ATP + glutamine + water + N-formyl-GAR => 5-phosphoribosylformylglycinamidine + ADP + glutamate + phosphate | system | 6.3.5.3 | - | -
HMR_4802 | 5-phosphoribosylformylglycinamidine + ATP => ADP + AIR + phosphate | system | 6.3.3.1 | - | -
HMR_4810 | 5-phosphoribosyl-4-carboxy-5-aminoimidazole + aspartate + ATP => ADP + phosphate + SAICAR | system | 6.3.2.6 | - | -
HMR_4812 | AICAR + fumarate <=> SAICAR | system | 4.3.2.2 | - | -
HMR_4814 | 10-formyl-THF + AICAR <=> FAICAR + THF | system | 2.1.2.3 | - | -
HMR_5301 | GTP + uridine => GDP + UMP | system | 2.7.1.48 | - | -
HMR_7144 | ADP-ribose + water => AMP + ribose-5-phosphate | system | 3.6.1.13, 3.6.1.53 | - | -
HMR_4016 | ADP + GTP <=> ATP + GDP | system | 2.7.4.6 | - | -